One subsystem of AGORA2 Staphylococcus aureus M0035, a genome-scale metabolic model of Staphylococcus aureus M0035, version 2.01: 24 reactions and 25 genes.

reaction | equation | compartment | EC | gene rule | PMID
5-deoxyadenosine nuclosidase | 5-Deoxyadenosine + H2O → 5-deoxyribose + Adenine | cytosol | - | - | -
acetylornithine transaminase | N(2)-acetyl-L-ornithine + 2-Oxoglutarate ⇌ 2-acetamido-5-oxopentanoate + L-glutamate | cytosol | 2.6.1.11 | 1157006.3.2382_7.peg | -
ornithine transacetylase | N(2)-acetyl-L-ornithine + L-glutamate ⇌ N-acetyl-L-glutamate(2-) + Ornithine | cytosol | 2.3.1.35 | 1157006.3.1528_17.peg | -
acetylglutamate kinase | N-acetyl-L-glutamate(2-) + ATP → N-acetyl-L-gamma-glutamyl phosphate(3-) + ADP | cytosol | 2.7.2.8 | 1157006.3.2381_19_1.peg | -
ornithine transaminase | 2-Oxoglutarate + Ornithine → L-Glutamate 5-semialdehyde + L-glutamate | cytosol | 2.6.1.13 | SWG_RS16025 | -
Adenosylmethionine Decarboxylase | S-Adenosyl-L-methionine + H+ → S-Adenosylmethioninamine + CO2 | cytosol | 4.1.1.50 | - | -
allophanate hydrolase | Allophanate + H2O + 3 H+ → 2 CO2 + 2 Ammonium | cytosol | 3.5.1.54 | (SWG_RS05140 or SWG_RS09720) and (SWG_RS05135 or SWG_RS09725) | -
amidase | 4-Guanidinobutanamide + H2O → 4-Guanidinobutanoate + Ammonium | cytosol | 3.5.1.4 | SWG_RS11850 | -
amidase | H2O + 2-Phenylacetamide → Ammonium + phenylacetate | cytosol | 3.5.1.4 | SWG_RS11850 | -
amidase | Acetamide + H2O → Acetate + Ammonium | cytosol | 3.5.1.4 | SWG_RS11850 | -
amidase | Acrylamide + H2O → acrylate + Ammonium | cytosol | 3.5.1.4 | SWG_RS11850 | -
Arginine deiminase | L-arginine + H2O → L-citrulline + Ammonium | cytosol | 3.5.3.6 | SWG_RS14810 | -
arginine decarboxylase | L-arginine + H+ → agmatinium(2+) + CO2 | cytosol | 4.1.1.19 | SWG_RS17360 | -
agmatinase | agmatinium(2+) + H2O → Putrescine + Urea | cytosol | 3.5.3.11 | - | -
urease | H2O + 2 H+ + Urea → CO2 + 2 Ammonium | cytosol | 3.5.1.5 | (SWG_RS13120 and SWG_RS13115 and SWG_RS13110) or (SWG_RS13140 and SWG_RS13135 and SWG_RS13130 and SWG_RS13125) | -
Carbamate kinase | ATP + CO2 + Ammonium ⇌ ADP + Carbamoyl phosphate + 2 H+ | cytosol | 2.7.2.2 | SWG_RS14795 or SWG_RS07250 | -
L-Erythro-4-Hydroxyglutamate:2-Oxoglutarate Aminotransferase | 2-Oxoglutarate + erythro-4-hydroxy-L-glutamate(1-) → 4-hydroxy-2-oxoglutarate(2-) + L-glutamate | cytosol | 2.6.1.1 | SWG_RS11485 | -
methylthioadenosine nucleosidase | 5-Methylthioadenosine + H2O → 5-Methylthio-D-ribose + Adenine | cytosol | 3.2.2.16 | SWG_RS09675 and SWG_RS09675 | -
Nitric Oxide Synthase (Intermediate Forming) | L-arginine + H+ + NADPH + O2 → H2O + NADP+ + N-(omega)-Hydroxyarginine | cytosol | 1.14.13.39 | SWG_RS11380 | -
N-(omega)-Hydroxyarginine,NADPH:oxygen oxidoreductase (nitric-oxide-forming) | NADPH + 2 N-(omega)-Hydroxyarginine + 2 O2 → 2 L-citrulline + 2 H2O + H+ + NADP+ + 2 Nitric oxide | cytosol | 1.14.13.165 | SWG_RS11380 | -
L-ProlineNADP+ 5-oxidoreductase | NADP+ + L-proline ⇌ 1-Pyrroline-5-carboxylate + 2 H+ + NADPH | cytosol | 1.5.1.2 | SWG_RS09210 | -
L-ProlineNAD+ 5-Oxidoreductase | NAD+ + L-proline → 1-Pyrroline-5-carboxylate + 2 H+ + NADH | cytosol | 1.5.1.2, 1.5.99.8 | SWG_RS09210 | -
Proline Dehydrogenase | FAD + L-proline → 1-Pyrroline-5-carboxylate + FADH2 + H+ | cytosol | 1.5.-.-, 1.5.99.8 | SWG_RS10470 | -
Proline dehydrogenase (trans-4-Hydroxy-L-proline) | trans-4-hydroxy-L-proline + FAD ⇌ L-1-Pyrroline-3-hydroxy-5-carboxylate + FADH2 + H+ | cytosol | 1.5.99.8 | SWG_RS10470 | -

Genes: 1157006.3.2381_19_1.peg, 1157006.3.2382_7.peg, SWG_RS05140, SWG_RS09720, SWG_RS05135, SWG_RS09725, SWG_RS11850, SWG_RS14810, SWG_RS17360, SWG_RS14795, SWG_RS07250, SWG_RS11485, SWG_RS09675, SWG_RS11380, SWG_RS16025, 1157006.3.1528_17.peg, SWG_RS09210, SWG_RS10470, SWG_RS13120, SWG_RS13115, SWG_RS13110, SWG_RS13140, SWG_RS13135, SWG_RS13130, SWG_RS13125

Subsystem: Arginine and proline metabolism